Gut microbiome atlas model msp_0877: Valine, leucine and isoleucine biosynthesis
Organism: Massiliomicrobiota timonensis (metagenomic species pangenome msp_0877)
13 reactions.
The model file names no subsystems; reactions are grouped by the subsystem or pathway that their identifiers have in BiGG, VMH, KEGG or MetaCyc, so a group may be only a fragment of its pathway.

1. rxn00735, EC 1.1.1.85
   NADH + CO2 + 2-Oxobutyrate <=> NAD + D-erythro-3-Methylmalate  (cytosol)

2. rxn02751
   H2O + Citraconate <=> D-erythro-3-Methylmalate  (cytosol)

3. L-Valine:pyruvate aminotransferase, EC 2.6.1.66
   Pyruvate + L-Valine <=> L-Alanine + 3-Methyl-2-oxobutanoate  (cytosol)

4. 3-Carboxy-3-hydroxy-4-methylpentanoate 3-methyl-2-oxobutanoate-lyase, EC 2.3.3.13, 4.1.3.12
   H2O + Acetyl-CoA + 3-Methyl-2-oxobutanoate => CoA + H+ + 2-Isopropylmalate  (cytosol)

5. 2-Isopropylmalate hydro-lyase, EC 4.2.1.33
   2-Isopropylmalate <=> H2O + 2-Isopropylmaleate  (cytosol)

6. 3-Isopropylmalate hydro-lyase, EC 4.2.1.33
   3-Isopropylmalate <=> H2O + 2-Isopropylmaleate  (cytosol)

7. (R)-2-Methylmalate hydro-lyase, EC 4.2.1.35
   D-Citramalate <=> H2O + Citraconate  (cytosol)

8. 3-Isopropylmalate:NAD+ oxidoreductase, EC 1.1.1.85
   NAD + 3-Isopropylmalate <=> NADH + H+ + 2-isopropyl-3-oxosuccinate  (cytosol)

9. (R)-2,3-Dihydroxy-3-methylbutanoate:NADP+ oxidoreductase, EC 1.1.1.86
   NADPH + H+ + 2-Oxo-3-hydroxyisovalerate => NADP + 2,3-Dihydroxy-isovalerate  (cytosol)

10. 2-aceto-2-hydroxybutanoate synthase, EC 4.1.3.18
   Pyruvate + H+ + 2-Oxobutyrate => CO2 + 2-Aceto-2-hydroxybutanoate  (cytosol)

11. (S)-2-Aceto-2-hydroxybutanoate:NADP+ oxidoreductase (isomerizing), EC 1.1.1.86, 5.4.99.3
   2-Aceto-2-hydroxybutanoate <=> (R)-3-Hydroxy-3-methyl-2-oxopentanoate  (cytosol)

12. (R)-2,3-Dihydroxy-3-methylpentanoate:NADP+ oxidoreductase, EC 1.1.1.86
   NADPH + H+ + (R)-3-Hydroxy-3-methyl-2-oxopentanoate => NADP + 2,3-Dihydroxy-3-methylvalerate  (cytosol)

13. (R)-2,3-Dihydroxy-3-methylpentanoate hydro-lyase, EC 4.2.1.9
   2,3-Dihydroxy-3-methylvalerate => H2O + 3MOP  (cytosol)